One subsystem of blankName (QuantitativeBiology/ai-hackathon-humangem), a genome-scale metabolic model of Homo sapiens: 21 reactions and 26 genes.

1. MAR04130, EC 2.7.1.6
   ATP + galactose => ADP + alpha-D-galactose-1-phosphate + H+  (cytosol)
   Genes: GALK1 or GALK2

2. UDP-glucose:alpha-D-galactose-1-phosphate uridylyltransferase, EC 2.7.7.12
   glucose-1-phosphate + UDP-galactose <=> alpha-D-galactose-1-phosphate + UDP-glucose  (cytosol)
   Genes: GALT

3. UTP:alpha-D-galactose-1-phosphate uridylyltransferase, EC 2.7.7.12
   alpha-D-galactose-1-phosphate + H+ + UTP => PPi + UDP-galactose  (cytosol)
   Genes: GALT

4. UDP-glucose 4-epimerase, EC 5.1.3.2
   UDP-galactose <=> UDP-glucose  (cytosol)
   Genes: GALE
   Evidence: PMID 191453, 845161

5. UDP-glucose:alpha-D-galactose-1-phosphate uridylyltransferase, EC 2.7.7.12
   galactose-1-phosphate + UDP-glucose => glucose-1-phosphate + UDP-galactose  (cytosol)
   Genes: GALT
   Evidence: PMID 10993714

6. UTP:alpha-D-glucose-1-phosphate uridylyltransferase, EC 2.7.7.9
   glucose-1-phosphate + H+ + UTP => PPi + UDP-glucose  (cytosol)
   Genes: UGP2
   Evidence: PMID 223665, 4433565, 4436332, 6318818, 6320876, 8612650

7. sucrose glucohydrolase, EC 3.2.1.10, 3.2.1.20, 3.2.1.48
   H2O + sucrose => fructose + glucose  (extracellular)
   Genes: SI or GAA or GANC or MGAM
   Evidence: PMID 12055199

8. 3-Ketolactose galactohydrolase, EC 3.2.1.23
   3-keto-beta-D-galactose + glucose <=> 3-ketolactose + H2O  (extracellular)
   Genes: LCT and GLB1L and GLB1 and TMPPE
   Evidence: PMID 3109378

9. Lactose:(acceptor) 3-oxidoreductase, EC 1.1.99.13
   lactose + NAD+ <=> 3-ketolactose + H+ + NADH  (extracellular)

10. ATP:alpha-D-galactose 1-phosphotransferase, EC 2.7.1.6
   ATP + galactose => ADP + galactose-1-phosphate + H+  (cytosol)
   Genes: GALK1 or GALK2 or FAM227B
   Evidence: PMID 8908517

11. Lactose galactohydrolase, EC 3.2.1.23, 3.2.1.108
   H2O + lactose => galactose + glucose  (extracellular)
   Genes: LCT and GLB1L and GLB1 and TMPPE
   Evidence: PMID 6786877

12. Galactosylglycerol galactohydrolase, EC 3.2.1.22, 3.2.1.23
   galactosylglycerol + H2O => galactose + glycerol  (extracellular)
   Genes: GLA or GLB1 or RPL36A
   Evidence: PMID 3569296

13. UDP-alpha-D-galactose:D-glucose 4-beta-D-galactosyltransferase, EC 2.4.1.22
   glucose + UDP-galactose => H+ + lactose + UDP  (Golgi apparatus)
   Genes: B4GALT1 or B4GALT2 or LALBA

14. ATP:D-tagatose 6-phosphotransferase, EC 2.7.1.3
   ATP + D-tagatose => ADP + D-tagatose-6-phosphate + H+  (cytosol)
   Genes: KHK
   Evidence: PMID 33715524

15. MAR08762, EC 4.1.2.13
   D-tagatose-6-phosphate <=> DHAP + glyceraldehyde  (cytosol)
   Genes: ALDOC or ALDOB or ALDOA
   Evidence: PMID 33715524

16. D-Tagatose 1-Phosphate D-Glyceraldehyde-3-Phosphate-Lyase, EC 4.1.2.13
   D-Tagatose 1-Phosphate <=> DHAP + glyceraldehyde  (cytosol)
   Genes: ALDOB
   Evidence: PMID 33715524

17. MAR08764, EC 3.2.1.108
   H2O + lactose => galactose + glucose  (lysosome)
   Genes: LCT

18. galactitol:NADP+ 1-oxidoreductase, EC 1.1.1.21
   galactose + H+ + NADPH <=> galactitol + NADP+  (cytosol)
   Genes: AKR1B1 or AKR1B10

19. Ketohexokinase (D-Tagatose), EC 2.7.1.3
   ATP + D-tagatose => ADP + H+ + D-Tagatose 1-Phosphate  (cytosol)
   Genes: KHK
   Evidence: PMID 33715524

20. MAR20033, EC 5.1.3.3
   galactose => beta-D-galactose  (nucleus)
   Genes: GALM

21. MAR20034, EC 5.1.3.3
   galactose => beta-D-galactose  (cytosol)
   Genes: GALM

Genes: UGP2, GALE, GALK1, GALK2, GALT, SI, GAA, GANC, MGAM, FAM227B, LCT, GLB1L, GLB1, TMPPE, GLA, RPL36A, B4GALT1, B4GALT2, LALBA, KHK, ALDOC, ALDOB, ALDOA, AKR1B1, AKR1B10, GALM

Subsystem: Galactose metabolism